KBase model GCF_000800395.1: One carbon pool by folate
Organism: Deinococcus radiopugnans
6 reactions and 5 genes.
The model file names no subsystems; reactions are grouped by the subsystem or pathway that their identifiers have in BiGG, VMH, KEGG or MetaCyc, so a group may be only a fragment of its pathway.

reaction | equation | compartment | EC | gene rule | PMID
rxn00907_c0: 5,10-methylenetetrahydrofolate:NADP+ oxidoreductase | NADP + 5-10-Methylenetetrahydrofolate ⇌ NADPH + 5-10-Methenyltetrahydrofolate | cytosol | 1.5.1.5 | QR90_RS11960 and QR90_RS04575 | -
rxn01211_c0: 5,10-Methenyltetrahydrofolate 5-hydrolase(decyclizing) | H2O + 5-10-Methenyltetrahydrofolate ⇌ H+ + 10-Formyltetrahydrofolate | cytosol | 3.5.4.9 | QR90_RS11960 and QR90_RS04575 | -
rxn01653_c0: 5-Formyltetrahydrofolate cyclo-ligase (ADP-forming) | ATP + 5-Formyltetrahydrofolate → ADP + Phosphate + 5-10-Methenyltetrahydrofolate | cytosol | 6.3.3.2 | QR90_RS01230 | -
rxn00686_c0: 5,6,7,8-Tetrahydrofolate:NADP+ oxidoreductase | NADP + Tetrahydrofolate ⇌ NADPH + H+ + Dihydrofolate | cytosol | 1.5.1.3 | QR90_RS11710 and QR90_RS15525 | -
rxn01602_c0: Dihydrofolate:NADP+ oxidoreductase | NADP + Dihydrofolate ⇌ NADPH + H+ + Folate | cytosol | 1.5.1.3 | QR90_RS11710 and QR90_RS15525 | -
rxn04954_c0: 5-methyltetrahydrofolate:NAD+ oxidoreductase | NADH + H+ + 5-10-Methylenetetrahydrofolate → NAD + 5-Methyltetrahydrofolate | cytosol | 1.5.1.20 | - | -

Genes: QR90_RS11960, QR90_RS04575, QR90_RS01230, QR90_RS11710, QR90_RS15525